AGORA 1.03 Clostridium viride DSM 6836: Peptide metabolism
Organism: Clostridium viride DSM 6836
18 reactions and 1 gene.

1. Hydrolysis of L-alanyl-L-aspartate
   L-alanyl-L-aspartate + H2O <=> L-alanine + L-aspartate(1-)  (cytosol)
   Genes: g.240353.CDS.222

2. Hydrolysis of L-alanyl-L-glutamine
   L-alanyl-L-glutamine + H2O <=> L-alanine + L-glutamine  (cytosol)
   Genes: g.240353.CDS.222

3. Hydrolysis of L-alanyl-L-glutamate
   L-alanyl-L-glutamate + H2O <=> L-alanine + L-glutamate(1-)  (cytosol)
   Genes: g.240353.CDS.222

4. Hydrolysis of L-alanylglycine
   L-alanylglycine + H2O <=> L-alanine + Glycine  (cytosol)
   Genes: g.240353.CDS.222

5. Hydrolysis of L-alanyl-L-histidine
   L-alanyl-L-histidine + H2O <=> L-alanine + L-histidine  (cytosol)
   Genes: g.240353.CDS.222

6. Hydrolysis of L-alanyl-L-leucine
   L-alanyl-L-leucine + H2O <=> L-alanine + L-leucine  (cytosol)
   Genes: g.240353.CDS.222

7. Hydrolysis of L-alanyl-L-threonine
   L-alanyl-L-threonine + H2O <=> L-alanine + L-threonine  (cytosol)
   Genes: g.240353.CDS.222

8. Hydrolysis of L-methionyl-L-alanine
   H2O + L-methionyl-L-alanine <=> L-alanine + L-methionine  (cytosol)
   Genes: g.240353.CDS.222

9. Hydrolysis of Glycyl-L-methionine
   Glycyl-L-methionine + H2O <=> Glycine + L-methionine  (cytosol)
   Genes: g.240353.CDS.222

10. Hydrolysis of Glycyl-L-asparagine
   Glycyl-L-asparagine + H2O <=> L-asparagine + Glycine  (cytosol)
   Genes: g.240353.CDS.222

11. Hydrolysis of Glycyl-L-aspartate
   Glycyl-L-aspartate + H2O <=> L-aspartate(1-) + Glycine  (cytosol)
   Genes: g.240353.CDS.222

12. Hydrolysis of Glycyl-L-glutamine
   Glycyl-L-glutamine + H2O <=> L-glutamine + Glycine  (cytosol)
   Genes: g.240353.CDS.222

13. Hydrolysis of Glycyl-L-glutamate
   Glycyl-L-glutamate + H2O <=> L-glutamate(1-) + Glycine  (cytosol)
   Genes: g.240353.CDS.222

14. Hydrolysis of Glycylleucine, EC 3.4.11.2
   Glycylleucine + H2O <=> Glycine + L-leucine  (cytosol)
   Genes: g.240353.CDS.222

15. Hydrolysis of Glycylphenylalanine, EC 3.4.11.2, 3.4.13
   Glycylphenylalanine + H2O <=> Glycine + L-phenylalanine  (cytosol)
   Genes: g.240353.CDS.222

16. Hydrolysis of Prolylglycine, EC 3.4.13.18
   Glycylproline + H2O <=> Glycine + L-proline  (cytosol)
   Genes: g.240353.CDS.222

17. Hydrolysis of Glycyl-L-tyrosine
   Glycyl-L-tyrosine + H2O <=> Glycine + L-tyrosine  (cytosol)
   Genes: g.240353.CDS.222

18. Gly-Cys aminopeptidase
   Gly-Cys + H2O => L-cysteine + Glycine  (cytosol)
   Genes: g.240353.CDS.222